One subsystem of AGORA2 Helicobacter pylori UM045, a genome-scale metabolic model of Helicobacter pylori UM045, version 2.01: 4 reactions and 9 genes.
Reactions are grouped by the subsystem they have in other AGORA2 strains.

- 2-Dehydro-3-deoxy-D-galactonate 6-phosphate <=> Glyceraldehyde 3-phosphate + Pyruvate in the cytoplasm. 2-dehydro-3-deoxy-6-phosphogalactonate aldolase (EC 4.1.2.21), encoded by WP_024118184.1 or WP_024118524.1 or H268_RS0104825 or H268_RS0107160.
- D-Glucose 1-phosphate + H+ + UTP <=> Diphosphate + UDPglucose in the cytoplasm. UTP-Glucose-1-Phosphate Uridylyltransferase (EC 2.7.7.9), encoded by H268_RS0107025 or WP_024118501.1.
- UDPglucose <=> UDP-D-galactose(2-) in the cytoplasm. UDPglucose 4-Epimerase (EC 5.1.3.2), encoded by H268_RS0106130 or WP_024118367.1.
- 1,4-Lactone + H2O <=> 4-Hydroxyacid + H+ in the cytoplasm. 1,4-Lactone hydroxyacylhydrolase, encoded by WP_024118172.1.

Subsystem: Galactose metabolism